Aminoacyl-tRNA biosynthesis in Treponema pallidum subsp. pallidum
Subsystem of 161.90 (emmamglass/Bacterial_Pathogens_GENRE_Database), a genome-scale metabolic model of Treponema pallidum subsp. pallidum. It holds 19 reactions and 24 genes.
The model file names no subsystems; reactions are grouped by the subsystem or pathway that their identifiers have in BiGG, VMH, KEGG or MetaCyc, so a group may be only a fragment of its pathway.
Gene identifiers with a prefix, such as tph:TPChic_0452, appear to be sequence matches in KEGG and can belong to other species.

1. Isoleucyl-tRNA synthetase, EC 6.1.1.5
   ATP + L-Isoleucine + tRNA(Ile) <-> PPi + AMP + H+ + L-Isoleucyl-tRNA(Ile)  (cytosol)
   Genes: tph:TPChic_0452 or gxl:H845_2502

2. L-Phenylalanine:tRNA(Ala) ligase (AMP-forming), EC 6.1.1.20
   L-Phenylalanine + tRNA(Phe) + ATP <-> L-Phenylalanyl-tRNA(Phe) + PPi + AMP + H+  (cytosol)
   Genes: tpa:TP_0015 or tpa:TP_0973

3. L-Leucine:tRNA(Leu) ligase (AMP-forming), EC 6.1.1.4
   L-Leucine + tRNA(Leu) + ATP <-> L-Leucyl-tRNA + PPi + AMP + H+  (cytosol)
   Genes: tpa:TP_0586

4. L-Threonine:tRNA(Thr) ligase (AMP-forming), EC 6.1.1.3
   L-Threonine + tRNA(Thr) + ATP <-> L-Threonyl-tRNA(Thr) + PPi + AMP + 2 H+  (cytosol)
   Genes: tpa:TP_0837

5. Arginyl-tRNA synthetase, EC 6.1.1.19
   L-Arginine + tRNA(Arg) + ATP <-> L-Arginyl-tRNA + PPi + AMP + H+  (cytosol)
   Genes: tpa:TP_0831

6. Aspartyl-tRNA synthetase, EC 6.1.1.12, 6.1.1.23
   tRNA(Asp) + ATP + L-Aspartate <-> L-Aspartyl-tRNA(Asp) + PPi + AMP + H+  (cytosol)
   Genes: tpa:TP_0985

7. L-Tryptophan -tRNA(Trp) ligase (AMP-forming), EC 6.1.1.2
   L-Tryptophan + tRNA(Trp) + ATP <-> L-Tryptophanyl-tRNA(Trp) + PPi + AMP + H+  (cytosol)
   Genes: tpa:TP_0632

8. L-Valine:tRNAVal ligase (AMP-forming), EC 6.1.1.9
   L-Valine + tRNA(Val) + ATP <-> L-Valyl-tRNA(Val) + PPi + AMP + H+  (cytosol)
   Genes: tph:TPChic_1035

9. L-Proline:tRNA(Pro) ligase (AMP-forming), EC 6.1.1.15
   tRNA(Pro) + ATP + L-Proline <-> L-Prolyl-tRNA(Pro) + PPi + AMP + 2 H+  (cytosol)
   Genes: tpu:TPADAL_0160

10. L-Serine:tRNA(Ser) ligase (AMP-forming), EC 6.1.1.11
   tRNA(Ser) + ATP + L-Serine <-> L-Seryl-tRNA(Ser) + PPi + AMP + 2 H+  (cytosol)
   Genes: tpa:TP_0647

11. L-Tyrosine:tRNA(Tyr) ligase (AMP-forming), EC 6.1.1.1
   tRNA(Tyr) + ATP + L-Tyrosine <-> L-Tyrosyl-tRNA(Tyr) + PPi + AMP + H+  (cytosol)
   Genes: mbc:MYB_02065 or tpa:TP_0834

12. L-Cysteine:tRNA(Cys) ligase (AMP-forming), EC 6.1.1.16
   tRNA(Cys) + ATP + L-Cysteine <-> L-Cysteinyl-tRNA(Cys) + PPi + AMP + H+  (cytosol)
   Genes: tpa:TP_0091

13. L-Lysine:tRNALys ligase (AMP-forming), EC 6.1.1.6
   tRNA(Lys) + ATP + L-Lysine <-> L-Lysyl-tRNA + PPi + AMP  (cytosol)
   Genes: kuy:FY550_13300 or tpp:TPASS_0644

14. Alanine---Trna Ligase, EC 6.1.1.7
   tRNA(Ala) + ATP + L-Alanine <-> L-Alanyl-tRNA + PPi + AMP + H+  (cytosol)
   Genes: tph:TPChic_1017

15. Asparaginyl-Trna Synthetase, Miotchondrial, EC 6.1.1.22
   tRNA(Asn) + ATP + L-Asparagine <-> PPi + AMP + H+ + Asn-tRNA(Asn)  (cytosol)
   Genes: tph:TPChic_0609

16. Asp-tRNA(Asn):L-glutamine amido-ligase (ADP-forming), EC 6.3.5.6
   Asn-tRNA(Asn) + ADP + Phosphate + L-Glutamate + 2 H+ <-> Asp-tRNA(Asn) + H2O + ATP + L-Glutamine  (cytosol)
   Genes: tpa:TP_1021 or tpa:TP_1019 or tpa:TP_1020

17. Glu-Trna(Gln):L-Glutamine Amido-Ligase(Adp-Forming), EC 6.3.5.7
   Glu-tRNA(Gln) + H2O + ATP + L-Glutamine <-> Gln-tRNA(Gln) + ADP + Phosphate + L-Glutamate + H+  (cytosol)
   Genes: tpa:TP_1021 or tpa:TP_1019 or tpa:TP_1020

18. Histidyl-tRNA synthetase, EC 6.1.1.21
   L-Histidine + tRNA(His) + ATP <-> L-Histidyl-tRNA(His) + PPi + AMP + H+  (cytosol)
   Genes: tph:TPChic_0641

19. L-Methionine:tRNAMet ligase (AMP-forming), EC 6.1.1.10
   tRNA(Met) + ATP + L-Methionine <-> PPi + AMP + H+ + L-Methionyl-tRNA  (cytosol)
   Genes: tpa:TP_0798